One subsystem of Diaphorobacter-nitroreducens (paromita98/RECONSTRUCTION-OF-GENOME-SCALE-METABOLIC-MODEL), a genome-scale metabolic model of Diaphorobacter nitroreducens: 7 reactions and 2 genes.

1. pyruvate:pyruvate acetaldehydetransferase (decarboxylating), EC 2.2.1.6, 4.1.3.18
   H+ + 2 Pyruvate -> CO2 + ALCTT  (cytosol)
   Genes: NZ_CP016278_1_1603563_1605113 or NZ_CP016278_1_758630_760402

2. 2-Acetolactate pyruvate-lyase (carboxylating), EC 2.2.1.6, 4.1.3.18
   ALCTT + TPP <-> Pyruvate + 2-Hydroxyethyl-ThPP  (cytosol)
   Genes: NZ_CP016278_1_1603563_1605113 or NZ_CP016278_1_758630_760402

3. pyruvate:thiamin diphosphate acetaldehydetransferase (decarboxylating), EC 1.2.4.1
   H+ + Pyruvate + TPP -> CO2 + 2-Hydroxyethyl-ThPP  (cytosol)
   Genes: NZ_CP016278_1_1603563_1605113 or NZ_CP016278_1_758630_760402

4. (S)-2-Aceto-2-hydroxybutanoate pyruvate-lyase (carboxylating), EC 2.2.1.6, 4.1.3.18
   2-Hydroxyethyl-ThPP + 2-Oxobutyrate <-> TPP + 2-Aceto-2-hydroxybutanoate  (cytosol)
   Genes: NZ_CP016278_1_1603563_1605113 or NZ_CP016278_1_758630_760402

5. (S)-2-Acetolactate pyruvate-lyase (carboxylating), EC 2.2.1.6, 4.1.3.18
   TPP + (2S)-2-hydroxy-2-methyl-3-oxobutanoate <-> Pyruvate + 2-Hydroxyethyl-ThPP  (cytosol)
   Genes: NZ_CP016278_1_1603563_1605113 or NZ_CP016278_1_758630_760402

6. pyruvate:2-oxobutanoate acetaldehydetransferase (decarboxylating), EC 2.2.1.6, 4.1.3.18
   H+ + Pyruvate + 2-Oxobutyrate -> CO2 + 2-Aceto-2-hydroxybutanoate  (cytosol)
   Genes: NZ_CP016278_1_1603563_1605113 or NZ_CP016278_1_758630_760402

7. pyruvate:pyruvate acetaldehydetransferase (decarboxylating), EC 2.2.1.6, 4.1.3.18
   H+ + 2 Pyruvate -> CO2 + (2S)-2-hydroxy-2-methyl-3-oxobutanoate  (cytosol)
   Genes: NZ_CP016278_1_1603563_1605113 or NZ_CP016278_1_758630_760402

Subsystem: pyruvate fermentation to (R)-acetoin II